Cardiolipin Biosynthesis CL(13:0/18:2(9Z,11Z)/20:0/a-21:0) (SMP0195630)

Organism: Homo sapiens
Category: Metabolite Pathway / Metabolic

Summary
Cardiolipin (CL) is an important component of the inner mitochondrial membrane where it constitutes about 20% of the total lipid composition. It is essential for the optimal function of numerous enzymes that are involved in mitochondrial energy metabolism (Wikipedia). Cardiolipin biosynthesis occurs mainly in the mitochondria, but there also exists an alternative synthesis route for CDP-diacylglycerol that takes place in the endoplasmic reticulum. This second route may supplement this pathway. All membrane-localized enzymes are coloured dark green in the image. First, dihydroxyacetone phosphate (or glycerone phosphate) from glycolysis is used by the cytosolic enzyme glycerol-3-phosphate dehydrogenase [NAD(+)] to synthesize sn-glycerol 3-phosphate. Second, the mitochondrial outer membrane enzyme glycerol-3-phosphate acyltransferase esterifies an acyl-group to the sn-1 position of sn-glycerol 3-phosphate to form 1-acyl-sn-glycerol 3-phosphate (lysophosphatidic acid or LPA). Third, the enzyme 1-acyl-sn-glycerol-3-phosphate acyltransferase converts LPA into phosphatidic acid (PA or 1,2-diacyl-sn-glycerol 3-phosphate) by esterifying an acyl-group to the sn-2 position of the glycerol backbone. PA is then transferred to the inner mitochondrial membrane to continue cardiolipin synthesis. Fourth, magnesium-dependent phosphatidate cytidylyltransferase catalyzes the conversion of PA into CDP-diacylglycerol. Fifth, CDP-diacylglycerol--glycerol-3-phosphate 3-phosphatidyltransferase synthesizes phosphatidylglycerophosphate (PGP). Sixth, phosphatidylglycerophosphatase and protein-tyrosine phosphatase dephosphorylates PGP to form phosphatidylglycerol (PG). Last, cardiolipin synthase catalyzes the synthesis of cardiolipin by transferring a phosphatidyl group from a second CDP-diacylglycerol to PG. It requires a divalent metal cation cofactor.

References
PMID 16678169, PMID 21173190, PMID 22409430, PMID 16460752, PMID 24549054, PMID 7772607, PMID 14702039, PMID 17974005